A KEGG organism pathway
Organism: Geothrix sp. L227-G1 (Prokaryotes > Bacteria > Acidobacteriota > Geothrix)
Projected from a reference pathway through KEGG orthologs, so not all of it need apply to this organism.
Only part of this genome's gene assignments is listed here.

[Genes]
- ligA (QOZ81_000291): DNA ligase (NAD+) [K01972; EC 6.5.1.2]
- polA (QOZ81_001316): DNA polymerase I [K02335; EC 2.7.7.7]
- dnaE (QOZ81_002727): DNA polymerase III subunit alpha [K02337; EC 2.7.7.7]
- dnaN (QOZ81_000002): DNA polymerase III subunit beta [K02338; EC 2.7.7.7]
- holA (QOZ81_001149): DNA polymerase III subunit delta [K02340; EC 2.7.7.7]
- dnaX (QOZ81_001783): DNA polymerase III subunit gamma/tau [K02343; EC 2.7.7.7]
- rnhA (QOZ81_001177): ribonuclease HI [K03469; EC 3.1.26.4]

Name of this pathway: DNA replication - Geothrix sp. L227-G1
KEGG pathway get03030
Class: Genetic Information Processing > Replication and repair
